One subsystem of D3R19 (sirno/niche_expansion_data), a genome-scale metabolic model of an organism or community that the file does not name: 22 reactions and 20 genes.
The model file names no subsystems; reactions are grouped by the subsystem or pathway that their identifiers have in BiGG, VMH, KEGG or MetaCyc, so a group may be only a fragment of its pathway.

- D-Erythrose 4-phosphate + H2O + Phosphoenolpyruvate => 2-Dehydro-3-deoxy-D-arabino-heptonate 7-phosphate + Phosphate in the cytosol. 3-deoxy-D-arabino-heptulosonate 7-phosphate synthetase (EC 2.5.1.54), encoded by SEED_fig_6666666_289145_peg_88.
- 2-Dehydro-3-deoxy-D-arabino-heptonate 7-phosphate => 3-Dehydroquinate + Phosphate in the cytosol. 3-dehydroquinate synthase (EC 4.2.3.4), encoded by SEED_fig_6666666_289145_peg_1224 or SEED_fig_6666666_289145_peg_2873.
- 3-Dehydroquinate => 3-Dehydroshikimate + H2O in the cytosol. 3-dehydroquinate dehydratase, irreversible (EC 4.2.1.10), encoded by SEED_fig_6666666_289145_peg_3098.
- 3-Dehydroshikimate + H+ + NADPH <=> NADP+ + Shikimate in the cytosol. Shikimate dehydrogenase (EC 1.1.1.282), encoded by SEED_fig_6666666_289145_peg_1488.
- ATP + Shikimate => ADP + H+ + Shikimate 5-phosphate in the cytosol. Shikimate kinase (EC 2.7.1.71), encoded by SEED_fig_6666666_289145_peg_1224.
- Phosphoenolpyruvate + Shikimate 5-phosphate <=> 5-O-(1-Carboxyvinyl)-3-phosphoshikimate + Phosphate in the cytosol. 3-phosphoshikimate 1-carboxyvinyltransferase (EC 2.5.1.19), encoded by SEED_fig_6666666_289145_peg_94.
- 5-O-(1-Carboxyvinyl)-3-phosphoshikimate => Chorismate + Phosphate in the cytosol. Chorismate synthase (EC 4.2.3.5), encoded by SEED_fig_6666666_289145_peg_2681.
- Chorismate + L-Glutamine => Anthranilate + L-Glutamate + H+ + Pyruvate in the cytosol. Anthranilate synthase (EC 4.1.3.27), encoded by SEED_fig_6666666_289145_peg_2447 or SEED_fig_6666666_289145_peg_852 or SEED_fig_6666666_289145_peg_853 or SEED_fig_6666666_289145_peg_854 or (SEED_fig_6666666_289145_peg_852 and SEED_fig_6666666_289145_peg_853).
- Anthranilate + 5-Phospho-alpha-D-ribose 1-diphosphate => Diphosphate + N-(5-Phospho-D-ribosyl)anthranilate in the cytosol. Anthranilate phosphoribosyltransferase (EC 2.4.2.18), encoded by SEED_fig_6666666_289145_peg_852 or SEED_fig_6666666_289145_peg_854.
- N-(5-Phospho-D-ribosyl)anthranilate => 1-(2-Carboxyphenylamino)-1-deoxy-D-ribulose 5-phosphate in the cytosol. Phosphoribosylanthranilate isomerase (irreversible) (EC 5.3.1.24), encoded by SEED_fig_6666666_289145_peg_856.
- 1-(2-Carboxyphenylamino)-1-deoxy-D-ribulose 5-phosphate + H+ => C'-(3-Indolyl)-glycerol 3-phosphate + CO2 + H2O in the cytosol. Indole-3-glycerol-phosphate synthase (EC 4.1.1.48), encoded by SEED_fig_6666666_289145_peg_855.
- C'-(3-Indolyl)-glycerol 3-phosphate + L-Serine => Glyceraldehyde 3-phosphate + H2O + L-Tryptophan in the cytosol. Tryptophan synthase (indoleglycerol phosphate) (EC 4.2.1.20), encoded by SEED_fig_6666666_289145_peg_383 or SEED_fig_6666666_289145_peg_857.
- C'-(3-Indolyl)-glycerol 3-phosphate => Glyceraldehyde 3-phosphate + Indole in the cytosol. Tryptophan synthase (indoleglycerol phosphate) (EC 4.2.1.20), encoded by SEED_fig_6666666_289145_peg_383.
- Indole + L-Serine => H2O + L-Tryptophan in the cytosol. Tryptophan synthase (indole) (EC 4.2.1.20), encoded by SEED_fig_6666666_289145_peg_857.
- 2-Oxoglutarate + L-Phenylalanine <=> L-Glutamate + Phenylpyruvate in the cytosol. Phenylalanine transaminase (EC 2.6.1.9), encoded by SEED_fig_6666666_289145_peg_168 or SEED_fig_6666666_289145_peg_2036 or SEED_fig_6666666_289145_peg_86.
- 2-Oxoglutarate + L-Tyrosine <=> 3-(4-Hydroxyphenyl)pyruvate + L-Glutamate in the cytosol. Tyrosine transaminase (EC 2.6.1.1, 2.6.1.5, 2.6.1.57), encoded by SEED_fig_6666666_289145_peg_168 or SEED_fig_6666666_289145_peg_2036 or SEED_fig_6666666_289145_peg_86.
- CoA + Phenylpyruvate + Ferredoxin (oxidized form 4:2) <=> CO2 + H+ + Phenylacetyl-CoA + Ferredoxin (reduced form 4:2) in the cytosol. Indolepyruvate ferredoxin oxidoreductase (phenylpyvurate), no gene assigned.
- CoA + Indolepyruvate + Ferredoxin (oxidized form 4:2) <=> CO2 + H+ + Ferredoxin (reduced form 4:2) + S-2-(indol-3-yl)acetyl-CoA in the cytosol. Indolepyruvate ferredoxin oxidoreductase, no gene assigned.
- Chorismate => Prephenate in the cytosol. Chorismate mutase (EC 5.4.99.5), encoded by SEED_fig_6666666_289145_peg_85 or SEED_fig_6666666_289145_peg_88.
- NAD+ + Prephenate => 3-(4-Hydroxyphenyl)pyruvate + CO2 + NADH in the cytosol. Prephenate dehydrogenase (EC 1.3.1.12), encoded by SEED_fig_6666666_289145_peg_87.
- H+ + Prephenate => CO2 + H2O + Phenylpyruvate in the cytosol. Prephenate dehydratase (EC 4.2.1.91), encoded by SEED_fig_6666666_289145_peg_85.
- H+ + Indolepyruvate <=> CO2 + Indole 3 acetaldehyde in the cytosol. Indole 3 pyruvate decarboxylase (EC 4.1.1.74), no gene assigned.

Genes: SEED_fig_6666666_289145_peg_852, SEED_fig_6666666_289145_peg_854, SEED_fig_6666666_289145_peg_2447, SEED_fig_6666666_289145_peg_853, SEED_fig_6666666_289145_peg_85, SEED_fig_6666666_289145_peg_88, SEED_fig_6666666_289145_peg_2681, SEED_fig_6666666_289145_peg_1224, SEED_fig_6666666_289145_peg_2873, SEED_fig_6666666_289145_peg_3098, SEED_fig_6666666_289145_peg_855, SEED_fig_6666666_289145_peg_168, SEED_fig_6666666_289145_peg_2036, SEED_fig_6666666_289145_peg_86, SEED_fig_6666666_289145_peg_87, SEED_fig_6666666_289145_peg_856, SEED_fig_6666666_289145_peg_94, SEED_fig_6666666_289145_peg_1488, SEED_fig_6666666_289145_peg_383, SEED_fig_6666666_289145_peg_857

Subsystem: Tyrosine, Tryptophan, and Phenylalanine Metabolism